Path2Models BMID000000142198: Inositol phosphate metabolism
Organism: Campylobacter jejuni subsp. jejuni serotype HS21 (strain M1 / 99/308)
4 reactions and 2 genes.
The model assigns no subsystems; reactions are grouped by the KEGG pathway of their KEGG reaction, so a group may be only a fragment of its pathway. Arrows are two-way because the pipeline did not curate directions.

1. D-glyceraldehyde-3-phosphate aldose-ketose-isomerase (MNXR5115_i), EC 5.3.1.1
   glycerone phosphate ⇌ D-glyceraldehyde 3-phosphate  (intracellular)
   Genes: CJM1_1358
   KEGG R01015

2. 1D-myo-Inositol 3-phosphate phosphohydrolase (MNXR3546_i), EC 3.1.3.25
   H2O + 1D-myo-inositol 3-phosphate(2-) ⇌ myo-inositol + phosphate  (intracellular)
   Genes: CJM1_0127
   KEGG R01187

3. 1D-myo-Inositol 4-phosphate phosphohydrolase (MNXR3547_i), EC 3.1.3.25
   H2O + 1D-myo-inositol 4-phosphate(2-) ⇌ myo-inositol + phosphate  (intracellular)
   Genes: CJM1_0127
   KEGG R01186

4. 1D-myo-Inositol 1-phosphate phosphohydrolase (MNXR3542_i), EC 3.1.3.25
   H2O + 1D-myo-inositol 1-phosphate(2-) ⇌ myo-inositol + phosphate  (intracellular)
   Genes: CJM1_0127
   KEGG R01185

Genes: CJM1_1358, CJM1_0127